GCF_001421905 (apachecolab/GEM-Generation-Pipeline): Iron uptake and metabolism
Organism: an organism or community that the file does not name
12 reactions and 12 genes.
The model file names no subsystems; reactions are grouped by the subsystem or pathway that their identifiers have in BiGG, VMH, KEGG or MetaCyc, so a group may be only a fragment of its pathway.

reaction | equation | compartment | EC | gene rule | PMID
L Aspartate 3 hydroxylase | 2-Oxoglutarate + L-Aspartate + O2 → Erythro 3 HydroxyL aspartate + CO2 + Succinate | cytosol | - | WP_082488661.1 | -
Ferribactin synthase  P putida specific | L-2,4-Diaminobutanoate + Erythro 3 HydroxyL aspartate + L-Aspartate + Glycine + N5 hydroxyL ornithine + Ornithine + L-Serine + H+ → Ferribactin Pputida KT2440 specific + 6 H2O | cytosol | - | WP_056140225.1 and WP_162241430.1 and WP_229205043.1 | -
Carboxymycobactin transport via ton system  extracellular | Iron(III) chelated carboxymycobactin T (R=8 carbon, final carbon is carboxyl group) [extracellular space] + H+ [periplasm] → Iron(III) chelated carboxymycobactin T (R=8 carbon, final carbon is carboxyl group) [periplasm] + H+ [cytosol] | several | - | WP_056138172.1 and WP_056147488.1 and WP_200931081.1 | -
Carboxymycobactin transport via ABC system  periplasm | ATP [cytosol] + Iron(III) chelated carboxymycobactin T (R=8 carbon, final carbon is carboxyl group) [periplasm] + H2O [cytosol] → ADP [cytosol] + Iron(III) chelated carboxymycobactin T (R=8 carbon, final carbon is carboxyl group) [cytosol] + H+ [cytosol] + Phosphate [cytosol] | several | - | WP_056146850.1 | -
Carboxymycobactin secretion  to periplasm | Carboxymycobactin T (R=8 carbon, final carbon is carboxyl group) [cytosol] + H+ [periplasm] → Carboxymycobactin T (R=8 carbon, final carbon is carboxyl group) [periplasm] + H+ [cytosol] | several | - | - | -
Carboxymycobactin secretion  to extracellular | Carboxymycobactin T (R=8 carbon, final carbon is carboxyl group) [periplasm] + H+ [periplasm] → Carboxymycobactin T (R=8 carbon, final carbon is carboxyl group) [extracellular space] + H+ [cytosol] | several | - | - | -
Iron transport from ferric dicitrate via ABC system  periplasm | ATP [cytosol] + Fe(III)dicitrate [periplasm] + H2O [cytosol] → ADP [cytosol] + Fe(III)dicitrate [cytosol] + H+ [cytosol] + Phosphate [cytosol] | several | - | WP_056146850.1 | -
L ornithine 5 monooxygenase | NADH + O2 + Ornithine → H2O + N5 hydroxyL ornithine + NAD+ | cytosol | - | - | -
Pyoverdine maduration I | Ferribactin Pputida KT2440 specific → Pyoverdine precursor I | periplasm | - | WP_056139623.1 and WP_056142730.1 | -
Pyoverdine maduration 2 | Pyoverdine precursor I → Pyoverdine P putida specific | periplasm | - | - | -
Pyoverdine export system | ATP [cytosol] + H2O [cytosol] + Pyoverdine P putida specific [periplasm] → ADP [cytosol] + H+ [cytosol] + Phosphate [cytosol] + Pyoverdine P putida specific [extracellular space] | several | - | WP_056142537.1 and WP_056146134.1 | -
Ferripyoverdine complex formation  P putida KT2440 specific | Iron (Fe3+) + Pyoverdine P putida specific ⇌ Ferrypyoverdine P putida KT2440 specific | extracellular space | - | none (spontaneous) | -

Genes: WP_082488661.1, WP_056146850.1, WP_056138172.1, WP_056147488.1, WP_200931081.1, WP_056140225.1, WP_162241430.1, WP_229205043.1, WP_056142537.1, WP_056146134.1, WP_056139623.1, WP_056142730.1